# Glycolysis / Gluconeogenesis - Mannheimia varigena USDA-ARS-USMARC-1296
KEGG pathway mvi00010
Organism: Mannheimia varigena USDA-ARS-USMARC-1296 (Prokaryotes > Bacteria > other Gammaproteobacteria > Mannheimia)
Derived from the reference map by orthology, which does not show that the pathway is active here.
Class: Metabolism > Carbohydrate metabolism

Gluconeogenesis, oxaloacetate => fructose-6P (module M00003, complete in this genome):
(1) Oxaloacetate => Phosphoenolpyruvate. ATP + Oxaloacetate <=> ADP + Phosphoenolpyruvate + CO2 (R00341, EC 4.1.1.49). Catalysed by phosphoenolpyruvate carboxykinase (ATP): X808_8400.
(2) Phosphoenolpyruvate <=> 2-Phospho-D-glycerate. 2-Phospho-D-glycerate <=> Phosphoenolpyruvate + H2O (R00658, EC 4.2.1.11). Catalysed by enolase 1/2/3: X808_6720.
(3) 2-Phospho-D-glycerate <=> 3-Phospho-D-glycerate (R01518, EC 5.4.2.11). Catalysed by 2,3-bisphosphoglycerate-dependent phosphoglycerate mutase: X808_12480.
(4) 3-Phospho-D-glycerate <=> 3-Phospho-D-glyceroyl phosphate. ATP + 3-Phospho-D-glycerate <=> ADP + 3-Phospho-D-glyceroyl phosphate (R01512, EC 2.7.2.3). Catalysed by phosphoglycerate kinase: X808_6220.
(5) 3-Phospho-D-glyceroyl phosphate <=> D-Glyceraldehyde 3-phosphate. D-Glyceraldehyde 3-phosphate + Orthophosphate + NAD+ <=> 3-Phospho-D-glyceroyl phosphate + NADH + H+ (R01061, EC 1.2.1.12). Catalysed by glyceraldehyde 3-phosphate dehydrogenase (phosphorylating): X808_11780.
(6) D-Glyceraldehyde 3-phosphate <=> Glycerone phosphate (R01015, EC 5.3.1.1). Catalysed by triosephosphate isomerase (TIM): X808_18270.
(7) Glycerone phosphate + D-Glyceraldehyde 3-phosphate <=> D-Fructose 1,6-bisphosphate. D-Fructose 1,6-bisphosphate <=> Glycerone phosphate + D-Glyceraldehyde 3-phosphate (R01068, EC 4.1.2.13). Catalysed by fructose-bisphosphate aldolase, class II: X808_6230.
(8) D-Fructose 1,6-bisphosphate => D-Fructose 6-phosphate. D-Fructose 1,6-bisphosphate + H2O <=> D-Fructose 6-phosphate + Orthophosphate (R00762, EC 3.1.3.11). Catalysed by fructose-1,6-bisphosphatase II: X808_10340; fructose-1,6-bisphosphatase I: X808_2730.

Pyruvate oxidation, pyruvate => acetyl-CoA (module M00307, complete in this genome):
(1) Pyruvate + Thiamin diphosphate => 2-(alpha-Hydroxyethyl)thiamine diphosphate. Pyruvate + Thiamin diphosphate <=> 2-(alpha-Hydroxyethyl)thiamine diphosphate + CO2 (R00014, EC 1.2.4.1). Catalysed by pyruvate dehydrogenase E1 component: X808_8580.
(2) 2-(alpha-Hydroxyethyl)thiamine diphosphate + Enzyme N6-(lipoyl)lysine <=> [Dihydrolipoyllysine-residue acetyltransferase] S-acetyldihydrolipoyllysine + Thiamin diphosphate (R03270, EC 1.2.4.1). Catalysed by pyruvate dehydrogenase E1 component: X808_8580.
(3) [Dihydrolipoyllysine-residue acetyltransferase] S-acetyldihydrolipoyllysine <=> Acetyl-CoA + Enzyme N6-(dihydrolipoyl)lysine. Acetyl-CoA + Enzyme N6-(dihydrolipoyl)lysine <=> CoA + [Dihydrolipoyllysine-residue acetyltransferase] S-acetyldihydrolipoyllysine (R02569, EC 2.3.1.12). Catalysed by pyruvate dehydrogenase E2 component (dihydrolipoyllysine-residue acetyltransferase): X808_8590.
* Alternative to steps 1-3: Pyruvate => Acetyl-CoA. Pyruvate + CoA + NAD+ <=> Acetyl-CoA + CO2 + NADH + H+ (R00209, EC 1.2.1.104). Catalysed by pyruvate dehydrogenase E1 component: X808_8580; dihydrolipoyl dehydrogenase: X808_8600; pyruvate dehydrogenase E2 component (dihydrolipoyllysine-residue acetyltransferase): X808_8590.
(4) Enzyme N6-(dihydrolipoyl)lysine <=> Enzyme N6-(lipoyl)lysine. Enzyme N6-(dihydrolipoyl)lysine + NAD+ <=> Enzyme N6-(lipoyl)lysine + NADH + H+ (R07618, EC 1.8.1.4). Catalysed by dihydrolipoyl dehydrogenase: X808_8600.

Glycolysis (Embden-Meyerhof pathway), glucose => pyruvate (module M00001, partly present):
(1) alpha-D-Glucose => alpha-D-Glucose 6-phosphate. Reaction R01786 or R02189 or R09085. No gene is listed for this step.
(2) alpha-D-Glucose 6-phosphate <=> D-Fructose 6-phosphate (R13199, EC 5.3.1.9). Catalysed by glucose-6-phosphate isomerase: X808_15710.
(3) D-Fructose 6-phosphate => D-Fructose 1,6-bisphosphate. ATP + D-Fructose 6-phosphate <=> ADP + D-Fructose 1,6-bisphosphate (R00756, EC 2.7.1.11). Catalysed by 6-phosphofructokinase 1: X808_7060.
(4) D-Fructose 1,6-bisphosphate <=> Glycerone phosphate + D-Glyceraldehyde 3-phosphate. Reaction R01068 (X808_6230), as in step 7 of module M00003.
(5) Glycerone phosphate <=> D-Glyceraldehyde 3-phosphate. Reaction R01015 (X808_18270), as in step 6 of module M00003.
(6) D-Glyceraldehyde 3-phosphate <=> 3-Phospho-D-glyceroyl phosphate. Reaction R01061 (X808_11780), as in step 5 of module M00003.
(7) 3-Phospho-D-glyceroyl phosphate <=> 3-Phospho-D-glycerate. Reaction R01512 (X808_6220), as in step 4 of module M00003.
(8) 3-Phospho-D-glycerate <=> 2-Phospho-D-glycerate. Reaction R01518 (X808_12480), as in step 3 of module M00003.
(9) 2-Phospho-D-glycerate <=> Phosphoenolpyruvate. Reaction R00658 (X808_6720), as in step 2 of module M00003.
(10) Phosphoenolpyruvate => Pyruvate. ATP + Pyruvate <=> ADP + Phosphoenolpyruvate (R00200, EC 2.7.1.40). Catalysed by pyruvate kinase: X808_5860.

Further reactions:
* alpha-D-Glucose <=> beta-D-Glucose (R01602, EC 5.1.3.3). Catalysed by aldose 1-epimerase: X808_6580.
* alpha-D-Glucose 6-phosphate <=> beta-D-Glucose 6-phosphate (R02739, EC 5.1.3.15, 5.3.1.9). Catalysed by glucose-6-phosphate 1-epimerase: X808_2740; glucose-6-phosphate isomerase: X808_15710.
* alpha-D-Glucose 6-phosphate <=> beta-D-Fructose 6-phosphate (R02740, EC 5.3.1.9). Catalysed by glucose-6-phosphate isomerase: X808_15710.
* Ethanol <=> Acetaldehyde. Ethanol + NADP+ <=> Acetaldehyde + NADPH + H+ (R00746, EC 1.1.1.2). Catalysed by alcohol dehydrogenase (NADP+): X808_18600.
* Ethanol <=> Acetaldehyde. Ethanol + NAD+ <=> Acetaldehyde + NADH + H+ (R00754, EC 1.1.1.1). Catalysed by S-(hydroxymethyl)glutathione dehydrogenase / alcohol dehydrogenase: X808_18620; acetaldehyde dehydrogenase / alcohol dehydrogenase: X808_15080.
* D-Glucose => alpha-D-Glucose 6-phosphate. Protein N(pi)-phospho-L-histidine + D-Glucose <=> Protein histidine + alpha-D-Glucose 6-phosphate (R02738, EC 2.7.1.199). Catalysed by sugar PTS system EIIA component: X808_2830.
* Salicin => Salicin 6-phosphate. Protein N(pi)-phospho-L-histidine + Salicin <=> Protein histidine + Salicin 6-phosphate (R04394, EC 2.7.1.-). Catalysed by sugar PTS system EIIA component: X808_2830.
* Arbutin => Arbutin 6-phosphate. Protein N(pi)-phospho-L-histidine + Arbutin <=> Protein histidine + Arbutin 6-phosphate (R05132, EC 2.7.1.-). Catalysed by sugar PTS system EIIA component: X808_2830.

Modules complete in this genome:
* Glycolysis, core module involving three-carbon compounds (M00002)
* Gluconeogenesis, oxaloacetate => fructose-6P (M00003)
* Pyruvate oxidation, pyruvate => acetyl-CoA (M00307)
